Cardiolipin Biosynthesis CL(22:6(4Z,7Z,10Z,13Z,16Z,19Z)/22:6(4Z,7Z,10Z,13Z,16Z,19Z)/20:3(11Z,14Z,17Z)/20:5(5Z,8Z,11Z,14Z,17Z)) (SMP0288010)

Organism: Homo sapiens
Category: Metabolite Pathway / Metabolic

Summary:
Cardiolipin (CL) is an important component of the inner mitochondrial membrane where it constitutes about 20% of the total lipid composition. It is essential for the optimal function of numerous enzymes that are involved in mitochondrial energy metabolism (Wikipedia). Cardiolipin biosynthesis occurs mainly in the mitochondria, but there also exists an alternative synthesis route for CDP-diacylglycerol that takes place in the endoplasmic reticulum. This second route may supplement this pathway. All membrane-localized enzymes are coloured dark green in the image. First, dihydroxyacetone phosphate (or glycerone phosphate) from glycolysis is used by the cytosolic enzyme glycerol-3-phosphate dehydrogenase [NAD(+)] to synthesize sn-glycerol 3-phosphate. Second, the mitochondrial outer membrane enzyme glycerol-3-phosphate acyltransferase esterifies an acyl-group to the sn-1 position of sn-glycerol 3-phosphate to form 1-acyl-sn-glycerol 3-phosphate (lysophosphatidic acid or LPA). Third, the enzyme 1-acyl-sn-glycerol-3-phosphate acyltransferase converts LPA into phosphatidic acid (PA or 1,2-diacyl-sn-glycerol 3-phosphate) by esterifying an acyl-group to the sn-2 position of the glycerol backbone. PA is then transferred to the inner mitochondrial membrane to continue cardiolipin synthesis. Fourth, magnesium-dependent phosphatidate cytidylyltransferase catalyzes the conversion of PA into CDP-diacylglycerol. Fifth, CDP-diacylglycerol--glycerol-3-phosphate 3-phosphatidyltransferase synthesizes phosphatidylglycerophosphate (PGP). Sixth, phosphatidylglycerophosphatase and protein-tyrosine phosphatase dephosphorylates PGP to form phosphatidylglycerol (PG). Last, cardiolipin synthase catalyzes the synthesis of cardiolipin by transferring a phosphatidyl group from a second CDP-diacylglycerol to PG. It requires a divalent metal cation cofactor.

Proteins:
Glycerol-3-phosphate dehydrogenase [NAD(+)], cytoplasmic (GPD1, P21695); 1-Acyl-sn-glycerol-3-phosphate acyltransferase epsilon (AGPAT5, Q9NUQ2); Phosphatidate cytidylyltransferase 2 (CDS2, O95674); CDP-diacylglycerol--glycerol-3-phosphate 3-phosphatidyltransferase, mitochondrial (PGS1, Q32NB8); Phosphatidylglycerophosphatase and protein-tyrosine phosphatase 1 (PTPMT1, Q8WUK0); Cardiolipin synthase (CRLS1, Q9UJA2); Glycerol-3-phosphate acyltransferase

Genes in the diagram:
GPAM

Metabolites:
CDP-DG(22:6(4Z,7Z,10Z,13Z,16Z,19Z)/22:6(4Z,7Z,10Z,13Z,16Z,19Z)); Coenzyme A; Cytidine monophosphate; Cytidine triphosphate; Dihydroxyacetone phosphate; Docosahexaenoyl-CoA; Glycerol 3-phosphate; Hydrogen Ion; LysoPA(22:6(4Z,7Z,10Z,13Z,16Z,19Z)/0:0); NAD; NADH; PA(22:6(4Z,7Z,10Z,13Z,16Z,19Z)/22:6(4Z,7Z,10Z,13Z,16Z,19Z)); PG(16:0/16:0); PGP(22:6(4Z,7Z,10Z,13Z,16Z,19Z)/22:6(4Z,7Z,10Z,13Z,16Z,19Z)); Phosphate; Pyrophosphate; Water

Reactions among these elements:
1. Dihydroxyacetone phosphate + NADH => Glycerol 3-phosphate + NAD; catalyst: Glycerol-3-phosphate dehydrogenase [NAD(+)], cytoplasmic (GPD1)
2. Docosahexaenoyl-CoA + Glycerol 3-phosphate => Coenzyme A + LysoPA(22:6(4Z,7Z,10Z,13Z,16Z,19Z)/0:0); catalyst: Glycerol-3-phosphate acyltransferase (GPAM)
3. LysoPA(22:6(4Z,7Z,10Z,13Z,16Z,19Z)/0:0) + Docosahexaenoyl-CoA => PA(22:6(4Z,7Z,10Z,13Z,16Z,19Z)/22:6(4Z,7Z,10Z,13Z,16Z,19Z)) + Coenzyme A; catalyst: 1-Acyl-sn-glycerol-3-phosphate acyltransferase epsilon (AGPAT5)
4. Cytidine triphosphate + PA(22:6(4Z,7Z,10Z,13Z,16Z,19Z)/22:6(4Z,7Z,10Z,13Z,16Z,19Z)) => Pyrophosphate + CDP-DG(22:6(4Z,7Z,10Z,13Z,16Z,19Z)/22:6(4Z,7Z,10Z,13Z,16Z,19Z)); catalyst: Phosphatidate cytidylyltransferase 2 (CDS2)
5. CDP-DG(22:6(4Z,7Z,10Z,13Z,16Z,19Z)/22:6(4Z,7Z,10Z,13Z,16Z,19Z)) + Glycerol 3-phosphate => PGP(22:6(4Z,7Z,10Z,13Z,16Z,19Z)/22:6(4Z,7Z,10Z,13Z,16Z,19Z)) + Cytidine monophosphate; catalyst: CDP-diacylglycerol--glycerol-3-phosphate 3-phosphatidyltransferase, mitochondrial (PGS1)

References:
PMID 16678169, PMID 21173190, PMID 22409430, PMID 18238778, PMID 24549054, PMID 7772607, PMID 14702039, PMID 17974005